Starch and sucrose metabolism in Alkalihalophilus pseudofirmus OF4
Subsystem of KBase model GCF_000005825.2, a genome-scale metabolic model of Alkalihalophilus pseudofirmus OF4. It holds 5 reactions and 7 genes.
The model file names no subsystems; reactions are grouped by the subsystem or pathway that their identifiers have in BiGG, VMH, KEGG or MetaCyc, so a group may be only a fragment of its pathway.

reaction | equation | compartment | EC | gene rule | PMID
ATP:alpha-D-glucose-1-phosphate adenylyltransferase | ATP + Glucose-1-phosphate <-> PPi + ADPglucose | cytosol | 2.7.7.27 | BPOF4_RS03370 and BPOF4_RS03365 | -
alpha,alpha-Trehalose-6-phosphate phosphoglucohydrolase | H2O + Trehalose 6-phosphate <-> D-Glucose + D-glucose-6-phosphate | cytosol | 3.2.1.122, 3.2.1.93 | BPOF4_RS02535 | -
Maltodextrin glucosidase (maltotriose) | H2O + Amylotriose <-> D-Glucose + Maltose | cytosol | 2.4.1.8, 3.2.1.20 | BPOF4_RS16080 and BPOF4_RS13870 | -
maltose glucohydrolase | H2O + Maltose -> 2 D-Glucose | cytosol | 3.2.1.20 | (BPOF4_RS16080 and BPOF4_RS13870) or BPOF4_RS18660 | -
Maltose-6'-phosphate 6-phosphoglucohydrolase | H2O + maltose-6-phosphate -> D-Glucose + D-glucose-6-phosphate | cytosol | 3.2.1.122 | BPOF4_RS04940 | -